De Novo Triacylglycerol Biosynthesis TG(a-21:0/8:0/a-17:0) (SMP0038228, PW039132)

Organism: Homo sapiens
Category: Metabolic

Steps:
1. NADH + Dihydroxyacetone phosphate + Hydrogen Ion => NAD + Glycerol 3-phosphate; enzyme: Glycerol-3-phosphate dehydrogenase [NAD(+)], cytoplasmic (GPD1)
2. Anteisoheneicosanoyl-CoA + Glycerol 3-phosphate => Coenzyme A + LPA(a-21:0/0:0); enzyme: Glycerol-3-phosphate acyltransferase 1, mitochondrial (GPAM)
3. LPA(a-21:0/0:0) + Octanoyl-CoA => Coenzyme A + PA(a-21:0/8:0); enzyme: 1-acyl-sn-glycerol-3-phosphate acyltransferase alpha (AGPAT1)
4. PA(a-21:0/8:0) + Water => DG(a-21:0/8:0/0:0) + Phosphate; enzyme: Phosphatidate phosphatase LPIN1 (LPIN1)
5. DG(a-21:0/8:0/0:0) + Anteisoheptadecanoyl-CoA => Coenzyme A + TG(a-21:0/8:0/a-17:0); enzyme: Diacylglycerol O-acyltransferase 1 (DGAT1)

Linked pathways:
Glycolysis via Dihydroxyacetone phosphate

Proteins:
Glycerol-3-phosphate acyltransferase 1, mitochondrial (GPAM, Q9HCL2); Glycerol-3-phosphate dehydrogenase [NAD(+)], cytoplasmic (GPD1, P21695); 1-acyl-sn-glycerol-3-phosphate acyltransferase alpha (AGPAT1, Q99943); Diacylglycerol O-acyltransferase 1 (DGAT1, O75907); Phosphatidate phosphatase LPIN1 (LPIN1, Q14693)

Metabolites:
Anteisoheneicosanoyl-CoA; Anteisoheptadecanoyl-CoA; Coenzyme A; DG(a-21:0/8:0/0:0); Dihydroxyacetone phosphate; Glycerol 3-phosphate; Hydrogen Ion; LPA(a-21:0/0:0); NAD; NADH; Octanoyl-CoA; PA(a-21:0/8:0); Phosphate; TG(a-21:0/8:0/a-17:0); Water

Summary:
A triglyceride (TG, triacylglycerol, TAG, or triacylglyceride) is an ester derived from glycerol and three fatty acids. Triglycerides are the main constituents of body fat in humans and other animals, as well as vegetable fat. They are also present in the blood to enable the bidirectional transference of adipose fat and blood glucose from the liver, and are a major component of human skin oils. (Wikipedia) De novo biosynthesis of triglycerides is also known as the phosphatidic acid pathway, and it is mainly associated with the liver and adipose tissue. All membrane-localized enzymes are coloured dark green in the image. First, dihydroxyacetone phosphate (or glycerone phosphate) from glycolysis is used by the cytosolic enzyme glycerol-3-phosphate dehydrogenase [NAD(+)] to synthesize sn-glycerol 3-phosphate. Second, the mitochondrial outer membrane enzyme glycerol-3-phosphate acyltransferase esterifies an acyl-group to the sn-1 position of sn-glycerol 3-phosphate to form 1-acyl-sn-glycerol 3-phosphate (lysophosphatidic acid or LPA). The next three steps are localized to the endoplasmic reticulum membrane. The enzyme 1-acyl-sn-glycerol-3-phosphate acyltransferase converts LPA into phosphatidic acid (1,2-diacyl-sn-glycerol 3-phosphate) by esterifying an acyl-group to the sn-2 position of the glycerol backbone. Next, magnesium-dependent phosphatidate phosphatase catalyzes the conversion of phosphatidic acid into diacylglycerol. Last, the enzyme diacylglycerol O-acyltransferase synthesizes triacylglycerol from diacylglycerol and a fatty acyl-CoA.

References:
PMID 18238778, PMID 21873652, PMID 16214399, PMID 8944226, PMID 24549054, PMID 7772607, PMID 14702039, PMID 17974005